Alanine and Aspartate Metabolism in Hungatella hathewayi DSM 13479
Subsystem of EMBL GEMs Hungatella hathewayi DSM 13479, a genome-scale metabolic model of Hungatella hathewayi DSM 13479. It holds 8 reactions and 8 genes.
The model file names no subsystems; reactions are grouped by the subsystem or pathway that their identifiers have in BiGG, VMH, KEGG or MetaCyc, so a group may be only a fragment of its pathway.

1. Alanine racemase, EC 5.1.1.1
   L-Alanine <-> D-Alanine  (cytosol)
   Genes: alr

2. L-alanine transaminase, EC 2.6.1.2
   2-Oxoglutarate + L-Alanine <-> L-Glutamate + Pyruvate  (cytosol)
   Genes: NQ487_RS24950 or NQ487_RS02515

3. Aspartate transaminase, EC 2.6.1.1
   2-Oxoglutarate + L-Aspartate <-> L-Glutamate + Oxaloacetate  (cytosol)
   Genes: NQ487_RS24950

4. Aspartate semialdehyde dehydrogenase  irreversible, EC 1.2.1.11
   4-Phospho-L-aspartate + H+ + Nicotinamide adenine dinucleotide phosphate - reduced -> L-Aspartate 4-semialdehyde + Nicotinamide adenine dinucleotide phosphate + Phosphate  (cytosol)
   Genes: asd

5. L-asparaginase, EC 3.5.1.38
   L-Asparagine + H2O -> L-Aspartate + Ammonium  (cytosol)
   Genes: NQ487_RS03635

6. Asparagine synthase (glutamine-hydrolysing), EC 6.3.5.4
   L-Aspartate + ATP + L-Glutamine + H2O -> AMP + L-Asparagine + L-Glutamate + H+ + Diphosphate  (cytosol)
   Genes: WP_039891408.1

7. Asparagine synthetase, EC 6.3.1.1
   L-Aspartate + ATP + Ammonium -> AMP + L-Asparagine + H+ + Diphosphate  (cytosol)
   Genes: asnA

8. L-aspartate oxidase, EC 1.4.3.2
   L-Aspartate + H2O + O2 -> Hydrogen peroxide + Ammonium + Oxaloacetate  (cytosol)
   Genes: WP_006773519.1